One subsystem of Barnesiella_intestinihominis_YIT_11860_SEED_model (LuisSoares/MMinte), a genome-scale metabolic model of Barnesiella intestinihominis YIT 11860: 20 reactions and 27 genes.
The model file names no subsystems; reactions are grouped by the subsystem or pathway that their identifiers have in BiGG, VMH, KEGG or MetaCyc, so a group may be only a fragment of its pathway.

1. Creatinine iminohydrolase, EC 3.5.4.1, 3.5.4.21
   H2O + H+ + Creatinine <=> NH3 + N-Methylhydantoin  (cytosol_0)
   Genes: fig|742726.3.peg.2217

2. 1-Pyrroline-4-hydroxy-2-carboxylate aminohydrolase (decyclizing), EC 3.5.4.22
   NH3 + 2,5-Dioxopentanoate => H2O + H+ + 1-Pyrroline-4-hydroxy-2-carboxylate  (cytosol_0)
   Genes: fig|742726.3.peg.2081

3. gamma-glutamyl-gamma aminobutyric acid dehydrogenase, EC 1.2.1.-
   H2O + NADP + gamma-glutamyl-gamma-butyraldehyde => NADPH + 2 H+ + gamma-Glutamyl-GABA  (cytosol_0)
   Genes: fig|742726.3.peg.2615 or RefSeq.742726.3.ADLE01000017.CDS.53283.54287.rev

4. N2-Acetyl-L-ornithine:2-oxoglutarate aminotransferase, EC 2.6.1.11
   2-Oxoglutarate + N-Acetylornithine <=> L-Glutamate + 2-Acetamido-5-oxopentanoate  (cytosol_0)
   Genes: fig|742726.3.peg.2364

5. ATP:L-glutamate 5-phosphotransferase, EC 2.7.2.11
   ATP + L-Glutamate <=> ADP + L-Glutamyl 5-phosphate  (cytosol_0)
   Genes: RefSeq.742726.3.ADLE01000016.CDS.69688.70770.fwd or fig|742726.3.peg.2539

6. L glutamate 5 semialdehyde NADP 5 oxidoreductase phosphorylating, EC 1.2.1.41
   NADPH + H+ + L-Glutamyl 5-phosphate => NADP + Phosphate + L-Glutamate5-semialdehyde  (cytosol_0)
   Genes: fig|742726.3.peg.2540

7. L-glutamate 5-semialdehyde dehydratase (spontaneous)
   L-Glutamate5-semialdehyde => H2O + H+ + 1-Pyrroline-5-carboxylate  (cytosol_0)
   Genes: unknown gene

8. L-Proline:NADP+ 5-oxidoreductase, EC 1.5.1.2
   NADP + L-Proline <=> NADPH + 2 H+ + 1-Pyrroline-5-carboxylate  (cytosol_0)
   Genes: fig|742726.3.peg.2365 or RefSeq.742726.3.ADLE01000015.CDS.228505.229293.fwd

9. L-Proline:NAD+ 5-oxidoreductase, EC 1.5.1.2
   NAD + L-Proline <=> NADH + 2 H+ + 1-Pyrroline-5-carboxylate  (cytosol_0)
   Genes: fig|742726.3.peg.2365 or RefSeq.742726.3.ADLE01000015.CDS.228505.229293.fwd

10. L arginine carboxy lyase agmatine forming, EC 4.1.1.19
   L-Arginine + H+ => CO2 + Agmatine  (cytosol_0)
   Genes: fig|742726.3.peg.2447 or RefSeq.742726.3.ADLE01000015.CDS.338942.340840.fwd

11. Agmatine iminohydrolase, EC 3.5.3.12
   H2O + Agmatine => NH3 + N-Carbamoylputrescine  (cytosol_0)
   Genes: fig|742726.3.peg.1854

12. ATP:N-acetyl-L-glutamate 5-phosphotransferase, EC 2.7.2.8
   ATP + N-Acetyl-L-glutamate <=> ADP + n-acetylglutamyl-phosphate  (cytosol_0)
   Genes: (fig|742726.3.peg.2598 or RefSeq.742726.3.ADLE01000017.CDS.31669.32442.rev) or (fig|742726.3.peg.2598 or RefSeq.742726.3.ADLE01000017.CDS.31669.32442.rev)

13. N acetyl L glutamate 5 semialdehyde NADP 5 oxidoreductase phosphrylating, EC 1.2.1.38
   NADPH + H+ + n-acetylglutamyl-phosphate => NADP + Phosphate + 2-Acetamido-5-oxopentanoate  (cytosol_0)
   Genes: fig|742726.3.peg.2363 or RefSeq.742726.3.ADLE01000015.CDS.226406.227374.fwd

14. carbamoyl-phosphate:N2-acetyl-L-ornithine carbamoyltransferase, EC 2.1.3.9
   Carbamoylphosphate + N-Acetylornithine => Phosphate + H+ + N-Acetyl-L-citrulline  (cytosol_0)
   Genes: (RefSeq.742726.3.ADLE01000016.CDS.72099.73052.fwd or fig|742726.3.peg.2541) or fig|742726.3.peg.671

15. N2-Acetyl-L-ornithine amidohydrolase, EC 3.5.1.14, 3.5.1.16
   H2O + N-Acetylornithine <=> Acetate + Ornithine  (cytosol_0)
   Genes: fig|742726.3.peg.2601 or (RefSeq.742726.3.ADLE01000001.CDS.323948.324910.fwd or fig|742726.3.peg.314)

16. L ornithine carboxy lyase putrescine forming, EC 4.1.1.17
   Ornithine + H+ => CO2 + Putrescine  (cytosol_0)
   Genes: fig|742726.3.peg.1656 or RefSeq.742726.3.ADLE01000011.CDS.15090.16226.fwd

17. 4-Aminobutyraldehyde:NAD+ oxidoreductase, EC 1.2.1.3
   H2O + NADP + 4-Aminobutanal => NADPH + 2 H+ + GABA  (cytosol_0)
   Genes: fig|742726.3.peg.1879

18. 4-aminobutanal:NAD+ 1-oxidoreductase, EC 1.2.1.-, 1.2.1.19, 1.2.1.3
   H2O + NAD + 4-Aminobutanal => NADH + 2 H+ + GABA  (cytosol_0)
   Genes: fig|742726.3.peg.1879 or (fig|742726.3.peg.2615 or RefSeq.742726.3.ADLE01000017.CDS.53283.54287.rev)

19. rxn05126, EC 1.2.1.-
   H2O + NAD + gamma-glutamyl-gamma-butyraldehyde => NADH + 2 H+ + gamma-Glutamyl-GABA  (cytosol_0)
   Genes: fig|742726.3.peg.2615 or RefSeq.742726.3.ADLE01000017.CDS.53283.54287.rev

20. 5-Aminopentanoate:lipoate oxidoreductase (cyclizing), EC 1.21.4.1, 1.4.1.12
   5-Aminopentanoate + Lipoate <=> D-Proline + Dihydrolipoate  (cytosol_0)
   Genes: RefSeq.742726.3.ADLE01000008.CDS.80205.81101.fwd

Genes: RefSeq.742726.3.ADLE01000016.CDS.69688.70770.fwd, fig|742726.3.peg.2539, fig|742726.3.peg.2217, fig|742726.3.peg.1656, RefSeq.742726.3.ADLE01000011.CDS.15090.16226.fwd, fig|742726.3.peg.2081, fig|742726.3.peg.2615, RefSeq.742726.3.ADLE01000017.CDS.53283.54287.rev, fig|742726.3.peg.2364, fig|742726.3.peg.2447, RefSeq.742726.3.ADLE01000015.CDS.338942.340840.fwd, fig|742726.3.peg.2598, RefSeq.742726.3.ADLE01000017.CDS.31669.32442.rev, fig|742726.3.peg.2365, RefSeq.742726.3.ADLE01000015.CDS.228505.229293.fwd, RefSeq.742726.3.ADLE01000016.CDS.72099.73052.fwd, fig|742726.3.peg.2541, fig|742726.3.peg.671, fig|742726.3.peg.2601, RefSeq.742726.3.ADLE01000001.CDS.323948.324910.fwd, fig|742726.3.peg.314, fig|742726.3.peg.1879, RefSeq.742726.3.ADLE01000008.CDS.80205.81101.fwd, fig|742726.3.peg.2540, fig|742726.3.peg.2363, RefSeq.742726.3.ADLE01000015.CDS.226406.227374.fwd, fig|742726.3.peg.1854

Subsystem: Arginine and proline metabolism